Cardiolipin Biosynthesis CL(16:0/16:0/18:1(9Z)/22:5(4Z,7Z,10Z,13Z,16Z)) (SMP0092472, PW093493)

Organism: Rattus norvegicus
Category: Metabolic

Description:
Cardiolipin (CL) is an important component of the inner mitochondrial membrane where it constitutes about 20% of the total lipid composition. It is essential for the optimal function of numerous enzymes that are involved in mitochondrial energy metabolism (Wikipedia). Cardiolipin biosynthesis occurs mainly in the mitochondria, but there also exists an alternative synthesis route for CDP-diacylglycerol that takes place in the endoplasmic reticulum. This second route may supplement this pathway. All membrane-localized enzymes are coloured dark green in the image. First, dihydroxyacetone phosphate (or glycerone phosphate) from glycolysis is used by the cytosolic enzyme glycerol-3-phosphate dehydrogenase [NAD(+)] to synthesize sn-glycerol 3-phosphate. Second, the mitochondrial outer membrane enzyme glycerol-3-phosphate acyltransferase esterifies an acyl-group to the sn-1 position of sn-glycerol 3-phosphate to form 1-acyl-sn-glycerol 3-phosphate (lysophosphatidic acid or LPA). Third, the enzyme 1-acyl-sn-glycerol-3-phosphate acyltransferase converts LPA into phosphatidic acid (PA or 1,2-diacyl-sn-glycerol 3-phosphate) by esterifying an acyl-group to the sn-2 position of the glycerol backbone. PA is then transferred to the inner mitochondrial membrane to continue cardiolipin synthesis. Fourth, magnesium-dependent phosphatidate cytidylyltransferase catalyzes the conversion of PA into CDP-diacylglycerol. Fifth, CDP-diacylglycerol--glycerol-3-phosphate 3-phosphatidyltransferase synthesizes phosphatidylglycerophosphate (PGP). Sixth, phosphatidylglycerophosphatase and protein-tyrosine phosphatase dephosphorylates PGP to form phosphatidylglycerol (PG). Last, cardiolipin synthase catalyzes the synthesis of cardiolipin by transferring a phosphatidyl group from a second CDP-diacylglycerol to PG. It requires a divalent metal cation cofactor.

Proteins:
Phosphatidate cytidylyltransferase (Cds2, G3V8W2); Phosphatidylglycerophosphatase and protein-tyrosine phosphatase 1 (Ptpmt1, G3V7B6); CDP-diacylglycerol--glycerol-3-phosphate 3-phosphatidyltransferase (Pgs1, D4A5W8); Cardiolipin synthase (CMP-forming) (Crls1, Q5U2V5); Glycerol-3-phosphate dehydrogenase [NAD(+)] (Gpd1l, D3ZAP9); Glycerol-3-phosphate acyltransferase 2, mitochondrial (Gpat2, D3ZI76); 1-acylglycerol-3-phosphate O-acyltransferase 1

Metabolites:
CDP-DG(16:0/16:0); CDP-DG(18:1(9Z)/22:5(4Z,7Z,10Z,13Z,16Z)); CL(16:0/16:0/18:1(9Z)/22:5(4Z,7Z,10Z,13Z,16Z)); Coenzyme A; Cytidine monophosphate; Cytidine triphosphate; Dihydroxyacetone phosphate; Glycerol 3-phosphate; Hydrogen Ion; LPA(16:0/0:0); NAD; NADH; PA(16:0/16:0); PG(16:0/16:0); PGP(16:0/16:0); Palmityl-CoA; Phosphate; Pyrophosphate; Water

Reactions and transport:
1. NADH + Dihydroxyacetone phosphate + Hydrogen Ion => NAD + Glycerol 3-phosphate; catalysed by Glycerol-3-phosphate dehydrogenase [NAD(+)], cytoplasmic (Gpd1l)
2. Palmityl-CoA + Glycerol 3-phosphate => Coenzyme A + LPA(16:0/0:0); catalysed by Glycerol-3-phosphate acyltransferase 2, mitochondrial (Gpat2)
3. Palmityl-CoA + LPA(16:0/0:0) => Coenzyme A + PA(16:0/16:0); catalysed by 1-acylglycerol-3-phosphate O-acyltransferase 1
4. Transport: PA(16:0/16:0) [Mitochondrial Outer Membrane] => PA(16:0/16:0) [Mitochondrial Inner Membrane]
5. Cytidine triphosphate + PA(16:0/16:0) => Pyrophosphate + CDP-DG(16:0/16:0); catalysed by Phosphatidate cytidylyltransferase (Cds2); EC 2.7.7.41
6. Glycerol 3-phosphate + CDP-DG(16:0/16:0) => Cytidine monophosphate + PGP(16:0/16:0); catalysed by CDP-diacylglycerol--glycerol-3-phosphate 3-phosphatidyltransferase (Pgs1); EC 2.7.8.5
7. Water + PGP(16:0/16:0) => PG(16:0/16:0) + Phosphate; catalysed by Phosphatidylglycerophosphatase and protein-tyrosine phosphatase 1 (Ptpmt1)
8. PG(16:0/16:0) + CDP-DG(18:1(9Z)/22:5(4Z,7Z,10Z,13Z,16Z)) => Cytidine monophosphate + CL(16:0/16:0/18:1(9Z)/22:5(4Z,7Z,10Z,13Z,16Z)); catalysed by Cardiolipin synthase (CMP-forming) (Crls1)

Linked pathways:
Glycolysis via Dihydroxyacetone phosphate